AGORA2 Escherichia coli EC1856: Methionine and cysteine metabolism
Organism: Escherichia coli EC1856
30 reactions and 42 genes.

- L-homoserine + Succinyl-CoA => CoA + O-Succinyl-L-homoserine in the cytosol. homoserine O-succinyltransferase (EC 2.3.1.46), encoded by 1005546.3.4911.peg. MetaNetX MNXR3051.
- L-cysteine + O-Succinyl-L-homoserine <=> L-cystathionine + H+ + Succinate in the cytosol. O-succinylhomoserine lyase reversible (EC 4.2.99.9), encoded by WP_001301705.1 or ECEC1856_RS02715. MetaNetX MNXR15065.
- L-cystathionine + H2O => L-homocysteine + Ammonium + Pyruvate in the cytosol. cystathionine b-lyase (EC 4.4.1.8), encoded by ECEC1856_RS07505 or WP_001302355.1. MetaNetX MNXR93712.
- S-Adenosyl-L-homocysteine + H2O <=> Adenosine + L-homocysteine in the cytosol. Adenosylhomocysteinase (EC 3.3.1.1), encoded by WP_000891621.1. MetaNetX MNXR578.
- L-homocysteine + L-serine => L-cystathionine + H2O in the cytosol. Cystathionine Beta-Synthase (EC 4.2.1.22), encoded by 1005546.3.3183_5.peg or 1005546.3.3190_7.peg. Rhea 10115; KEGG R01290; MetaNetX MNXR97019.
- 5-Methyltetrahydrofolate + L-homocysteine => H+ + L-methionine + 5,6,7,8-Tetrahydrofolate in the cytosol. Methionine Synthase (EC 2.1.1.13), encoded by 1005546.3.4917.peg. Rhea 11175; KEGG R00946; MetaNetX MNXR101481.
- ATP + H2O + L-methionine => S-Adenosyl-L-methionine + phosphate + Diphosphate in the cytosol. Methionine Adenosyltransferase (EC 2.5.1.6), encoded by ECEC1856_RS07835 or ECEC1856_RS32550. Rhea 21083; KEGG R00177; MetaNetX MNXR101407.
- 5 Methyltetrahydropteroyltri L glutamate + S-Adenosyl-L-homocysteine + H+ <=> S-Adenosyl-L-methionine + Tetrahydropteroyltri L glutamate in the cytosol. Methyltransferase (EC 2.1.1.-), encoded by WP_000153906.1 or ECEC1856_RS03275. MetaNetX MNXR29256.
- S-Adenosyl-L-methionine + (S)-Coclaurine <=> S-Adenosyl-L-homocysteine + H+ + (S)-N-Methylcoclaurine in the cytosol. S-adenosyl-L-methionine:(S)-coclaurine-N-methyltransferase, encoded by WP_001286577.1 or ECEC1856_RS16130.
- S-Adenosyl-L-homocysteine + H2O <=> Adenine + S-Ribosyl-L-homocysteine in the cytosol. S-adenosylhomocysteine nucleosidase reversible (EC 3.2.2.9), encoded by ECEC1856_RS24575 and ECEC1856_RS24575. MetaNetX MNXR579.
- S-Ribosyl-L-homocysteine => 4,5-dihydroxy-2,3-pentanedione + L-homocysteine in the cytosol. S-ribosylhomocysteine cleavage enzyme (EC 4.4.1.21), encoded by ECEC1856_RS09155 or WP_001130215.1. MetaNetX MNXR4623.
- 5 Methyltetrahydropteroyltri L glutamate + L-homocysteine => L-methionine + Tetrahydropteroyltri L glutamate in the cytosol. 5 methyltetrahydropteroyltriglutamate homocysteine S methyltransferase (EC 2.1.1.14), encoded by 1005546.3.4724_18.peg. MetaNetX MNXR7613.
- H2O + L-methionine => 2-Oxobutanoate + Methanethiol + Ammonium in the cytosol. methionine g lyase (EC 4.4.1.11), encoded by ECEC1856_RS13785. MetaNetX MNXR83302.
- H2O + O-Succinyl-L-homoserine <=> 2-Oxobutanoate + H+ + Ammonium + Succinate in the cytosol. O-succinylhomoserine lyase (elimination), reversible (EC 4.2.99.9), encoded by ECEC1856_RS02715 or WP_001301705.1. MetaNetX MNXR84197.
- L-methionine <=> 2-Aminobut-2-enoate + Methanethiol in the cytosol. L-methionine methanethiol-lyase, encoded by ECEC1856_RS13785.
- L-Methionine Sulfoxide + Reduced thioredoxin <=> H2O + L-methionine + Oxidized thioredoxin in the cytosol. L-methionine-S-oxide reductase, reversible (EC 1.8.4.13, 1.8.4.14), encoded by ECEC1856_RS01235. MetaNetX MNXR83306.
- O-Acetyl-L-serine + Reduced thioredoxin + thiosulfate(2-) <=> Acetate + L-cysteine + H+ + Sulfite + Oxidized thioredoxin in the cytosol. cysteine synthase (Thiosulfate) (EC 2.5.1.47), encoded by ECEC1856_RS10330. MetaNetX MNXR82091.
- L-cysteine + H2O => Hydrogen sulfide + Ammonium + Pyruvate in the cytosol. Cysteine Desulfhydrase (EC 4.4.1.1), encoded by ECEC1856_RS07505 or WP_001302355.1. MetaNetX MNXR82085.
- O-Acetyl-L-serine + Hydrogen sulfide => Acetate + L-cysteine + H+ in the cytosol. cysteine synthase (EC 2.5.1.47), encoded by 1005546.3.3183_5.peg or 1005546.3.3190_7.peg. MetaNetX MNXR30965.
- 2-Oxoglutarate + L-cysteine <=> L-glutamate + 3-mercaptopyruvate in the cytosol. Cysteine Transaminase (EC 2.6.1.1, 2.6.1.3), encoded by WP_000612040.1. KEGG R00896; MetaNetX MNXR96990.
- 2-keto-4-methylthiobutyrate + L-glutamate => 2-Oxoglutarate + L-methionine in the cytosol. 2-keto-4-methylthiobutyrate transamination (EC 2.6.1.5, 2.6.1.57), encoded by ECEC1856_RS22280. KEGG R07396; MetaNetX MNXR95923.
- 3-mercaptopyruvate + Sulfite => Pyruvate + thiosulfate(2-) in the cytosol. 3-Mercaptopyruvate:Cyanide Sulfurtransferase (EC 2.8.1.2), encoded by WP_000951221.1 or ECEC1856_RS21215. Rhea 21743; KEGG R03105.
- 3-Sulfolactate <=> H+ + Pyruvate + Sulfite in the cytosol. 3-sulfolactate bisulfite-lyase, encoded by WP_001237796.1 or ECEC1856_RS15245.
- 3-Mercaptolactate + NAD+ <=> H+ + 3-mercaptopyruvate + NADH in the cytosol. 3-Mercaptolactate:NAD+ Oxidoreductase (EC 1.1.1.27), encoded by ECEC1856_RS04560. MetaNetX MNXR69411.
- hydrogen cyanide + 3-mercaptopyruvate => H+ + Pyruvate + thiocyanate in the cytosol. 3-Mercaptopyruvate Sulfurtransferase (EC 2.8.1.2), encoded by WP_000951221.1 or ECEC1856_RS21215. KEGG R03106; MetaNetX MNXR101422.
- O-Acetyl-L-homoserine + L-cysteine => Acetate + L-cystathionine + H+ in the cytosol. O-Acetyl-L-homoserine succinate-lyase (adding cysteine) (EC 2.5.1.48), encoded by 1005546.3.4847.peg. MetaNetX MNXR79604.
- 3 S-Adenosyl-L-methionine <=> 3 5-Methylthioadenosine + 4 H+ + Nicotianamine in the cytosol. S-adenosyl-L-methionine:S-adenosyl-L-methionine 3-amino-3-carboxypropyltransferase, encoded by ECEC1856_RS10330.
- Phosphoadenosine phosphosulfate + Reduced thioredoxin => 2 H+ + adenosine 3,5-bismonophosphate(4-) + Sulfite + Oxidized thioredoxin in the cytosol. RE3009C, encoded by (ECEC1856_RS08800 and unknown gene) or (WP_000534648.1 or WP_000213028.1 or WP_000526515.1). MetaNetX MNXR83571.
- Acetyl-CoA + L-serine => O-Acetyl-L-serine + CoA in the cytosol. Serine acetyltransferase (EC 2.3.1.30), encoded by 1005546.3.2429_1.peg or 1005546.3.402_4.peg or 1005546.3.4450_1.peg. MetaNetX MNXR4808.
- L-serine => Ammonium + Pyruvate in the cytosol. L-Serine Ammonia-Lyase Ec:4.3.1.17, encoded by (WP_000624305.1 or WP_000622103.1) or ((ECEC1856_RS07005 or ECEC1856_RS08610 or ECEC1856_RS14420) and (ECEC1856_RS08610 or ECEC1856_RS14420 or ECEC1856_RS07005)). MetaNetX MNXR84190.

Genes: WP_000153906.1, ECEC1856_RS03275, WP_000891621.1, ECEC1856_RS24575, WP_001286577.1, ECEC1856_RS16130, ECEC1856_RS10330, ECEC1856_RS07505, WP_001302355.1, 1005546.3.3183_5.peg, 1005546.3.3190_7.peg, WP_000612040.1, WP_000951221.1, ECEC1856_RS21215, 1005546.3.4911.peg, ECEC1856_RS04560, ECEC1856_RS07835, ECEC1856_RS32550, 1005546.3.4847.peg, ECEC1856_RS13785, 1005546.3.4917.peg, ECEC1856_RS01235, 1005546.3.4724_18.peg, ECEC1856_RS08800, WP_000534648.1, WP_000213028.1, WP_000526515.1, ECEC1856_RS09155, WP_001130215.1, 1005546.3.2429_1.peg, 1005546.3.402_4.peg, 1005546.3.4450_1.peg, WP_001301705.1, ECEC1856_RS02715, WP_001237796.1, ECEC1856_RS15245, ECEC1856_RS22280, WP_000624305.1, WP_000622103.1, ECEC1856_RS07005, ECEC1856_RS08610, ECEC1856_RS14420